AGORA 1.03 Peptoniphilus harei ACS-146-V-Sch2b: Glutathione metabolism
Organism: Peptoniphilus harei ACS-146-V-Sch2b
5 reactions and 9 genes.

1. (5-Glutamyl)-peptide:amino-acid 5-glutamyltransferase
   L-3-Cyanoalanine + L-glutamate(1-) + H+ ⇌ gamma-Glutamyl-beta-cyanoalanine + H2O  (cytosol)
   Genes: g.3675.peg.572

2. (5-Glutamyl)-peptide:amino-acid 5-glutamyltransferase
   L-3-Cyanoalanine + L-glutamate(1-) + 2 H+ → gamma-Glutamyl-3-aminopropiononitrile + CO2 + H2O  (cytosol)
   Genes: g.3675.peg.572

3. Alanyl Aminopeptidase (Cys-Gly), EC 3.4.11.1, 3.4.11.2, 3.4.11.23
   L-cysteinylglycine + H2O → L-cysteine + Glycine  (cytosol)
   Genes: g.3675.peg.1575 or g.3675.peg.419 or g.3675.peg.1123 or (g.3675.peg.475 or g.3675.peg.921 or g.3675.peg.118) or g.3675.peg.270

4. Gamma-glutamyltransferase
   L-cysteinylglycine + L-glutamate(1-) → Reduced glutathione + H2O  (cytosol)
   Genes: g.3675.peg.572

5. Glutathione Peroxidase
   2 Reduced glutathione + Hydrogen peroxide → Oxidized glutathione + 2 H2O  (cytosol)
   Genes: g.3675.peg.306 or g.3675.peg.306

Genes: g.3675.peg.572, g.3675.peg.1575, g.3675.peg.419, g.3675.peg.1123, g.3675.peg.475, g.3675.peg.921, g.3675.peg.118, g.3675.peg.270, g.3675.peg.306